1946066.0 (lanl/friendlyNets), a genome-scale metabolic model of Atopobium sp. UBA2090: subsystems with one or two reactions
The model file names no subsystems; reactions are grouped by the subsystem or pathway that their identifiers have in BiGG, VMH, KEGG or MetaCyc, so a group may be only a fragment of its pathway.

Benzoate degradation
1. (S)-3-Hydroxybutanoyl-CoA:NADP+ oxidoreductase, EC 1.1.1.157
   NADP + (S)-3-Hydroxybutyryl-CoA ⇌ NADPH + Acetoacetyl-CoA + H+  (cytosol)
   Genes: QUC04648.1
2. 4-Carboxymuconolactone carboxy-lyase, EC 4.1.1.44
   4-Carboxymuconolactone + H+ → 3-oxoadipate-enol-lactone + CO2  (cytosol)
   Genes: QUC04873.1 or QUC04224.1

S-adenosyl-L-methionine cycle I
1. S-ribosylhomocysteine lyase, EC 4.4.1.21
   S-Ribosylhomocysteine → Homocysteine + 4-5-dihydroxy-2-3-pentanedione  (cytosol)
   Genes: QUC04665.1

(aminomethyl)phosphonate degradation
1. diphosphate phosphohydrolase, EC 3.6.1.1
   H2O + PPi → 2 Phosphate + H+  (cytosol)
   Genes: QUC03940.1

Taurine and hypotaurine metabolism
1. ATP:acetate phosphotransferase, EC 2.7.2.1, 2.7.2.15
   ATP + Acetate ⇌ Acetylphosphate + ADP  (cytosol)
   Genes: QUC02349.1
2. acetyl-CoA:phosphate acetyltransferase, EC 2.3.1.8
   Phosphate + Acetyl-CoA ⇌ CoA + Acetylphosphate  (cytosol)
   Genes: QUC02346.1

2-deoxy-D-glucose 6-phosphate degradation
1. 2-deoxy-D-gluconate 3-dehydrogenase, EC 1.1.1.125
   2-Deoxy-D-gluconate + NAD ⇌ 3-Dehydro-2-deoxy-D-gluconate + NADH + H+  (cytosol)
   Genes: QUC02529.1 or QUC04068.1

Fatty Acid Degradation
1. (S)-3-Hydroxybutanoyl-CoA:NAD+ oxidoreductase, EC 1.1.1.211, 1.1.1.35
   NAD + (S)-3-Hydroxybutyryl-CoA ⇌ NADH + H+ + Acetoacetyl-CoA  (cytosol)
   Genes: QUC04648.1 or QUC03378.1
2. (S)-3-Hydroxybutanoyl-CoA hydro-lyase, EC 4.2.1.-, 4.2.1.17, 4.2.1.55
   (S)-3-Hydroxybutyryl-CoA ⇌ Crotonyl-CoA + H2O  (cytosol)
   Genes: QUC03378.1

L-lysine biosynthesis I
1. L-Aspartate-4-semialdehyde hydro-lyase (adding pyruvate and cyclizing), EC 4.2.1.52
   L-Aspartate4-semialdehyde + Pyruvate → Dihydrodipicolinate + 2 H2O + H+  (cytosol)
   Genes: QUC04550.1 or QUC03166.1

superpathway of phospholipid biosynthesis I (bacteria)
1. acyl-CoA:sn-glycerol-3-phosphate 1-O-acyltransferase, EC 2.3.1.15
   strcoa + Glycerol-3-phosphate → CoA + 1-octadecanoyl-sn-glycerol 3-phosphate  (cytosol)
   Genes: QUC04016.1

Riboflavin metabolism
1. ATP:riboflavin 5'-phosphotransferase, EC 2.7.1.26
   Riboflavin + ATP → FMN + ADP + H+  (cytosol)
   Genes: QUC02084.1
2. ATP:FMN adenylyltransferase, EC 2.7.7.2
   ATP + FMN → PPi + FAD  (cytosol)
   Genes: QUC02084.1

Lipoic acid metabolism
1. ATP:lipoate adenylyltransferase, EC 2.7.7.63
   Lipoate + ATP → Lipoyl-AMP + PPi  (cytosol)
   Genes: QUC02242.1
2. ATP:lipoate adenylyltransferase, EC 2.7.7.63
   (R)-Lipoic acid + ATP → PPi + Lipoyl-AMP  (cytosol)
   Genes: QUC02242.1

superpathway of chorismate metabolism
1. GTP 7,8-8,9-dihydrolase, EC 3.5.4.16
   H2O + GTP → Formate + H+ + 7,8-Dihydroneopterin 3'-triphosphate  (cytosol)
   Genes: QUC04776.1
2. 1,4-dihydroxy-2-naphthoate octaprenyltransferase, EC 2.5.1.74
   1-4-Dihydroxy-2-naphthoate + Farnesylfarnesylgeraniol → 2-Demethylmenaquinol 8 + CO2 + PPi  (cytosol)

Nitrogen metabolism
1. ammonia:NAD+ oxidoreductase, EC 1.7.1.10, 1.7.99.1
   H2O + NAD + NH3 ⇌ Hydroxylamine + NADH + 2 H+  (cytosol)
   Genes: QUC04704.1 or QUC04221.1
2. carbamate hydro-lyase, EC 3.5.1.110, 4.2.1.104
   Carbamate + 2 H+ → CO2 + NH3  (cytosol)

Aminoacyl-tRNA biosynthesis
1. L-Proline:tRNA(Pro) ligase (AMP-forming), EC 6.1.1.15
   tRNA(Pro) + ATP + L-Proline → L-Prolyl-tRNA(Pro) + PPi + AMP + 2 H+  (cytosol)
   Genes: QUC04931.1

rubber biosynthesis
1. Farnesyl diphosphate:Isopentenyl diphosphate farnesyl cistransferase, EC 2.5.1.-
   Isopentenyldiphosphate + Farnesyldiphosphate → trans,trans,cis-Geranylgeranyl diphosphate + PPi + H+  (cytosol)
   Genes: QUC02256.1

Butanoate metabolism
1. rxn02527, EC 1.1.1.-
   Butanal + NADH + H+ ⇌ n-Butanol + NAD  (cytosol)
   Genes: QUC03991.1
2. Acetoacetate:CoA ligase (AMP-forming), EC 6.2.1.16
   Acetoacetate + ATP + CoA → PPi + AMP + H+ + Acetoacetyl-CoA  (cytosol)
   Genes: QUC04510.1

glycerol degradation V
1. Phosphoenolpyruvate:glycerone phosphotransferase, EC 2.7.1.121
   Phosphoenolpyruvate + Glycerone ⇌ Pyruvate + Glycerone-phosphate  (cytosol)
   Genes: QUC02024.1

Glutathione metabolism
1. L-cysteinylglycine dipeptidase, EC 3.4.11.1, 3.4.11.2, 3.4.11.23
   H2O + Cys-Gly ⇌ Glycine + L-Cysteine  (cytosol)
   Genes: QUC03798.1 or QUC02936.1 or QUC04595.1 or QUC03526.1
2. Glutathione:hydrogen-peroxide oxidoreductase, EC 1.11.1.9
   2 GSH + H2O2 → Oxidized glutathione + 2 H2O  (cytosol)
   Genes: QUC04396.1

ATP biosynthesis
1. F(1)-ATPase, EC 3.6.3.14, 7.1.2.2
   ADP [cytosol] + Phosphate [cytosol] + 4 H+ [extracellular space] ⇌ H2O [cytosol] + ATP [cytosol] + 3 H+ [cytosol]
   Genes: QUC03218.1 or (QUC03216.1 and QUC03213.1 and QUC03214.1 and QUC03212.1 and QUC03215.1) or QUC05014.1
2. coupling factors (F0, F1 and CF1), EC 3.6.3.14, 7.1.2.2
   ADP [cytosol] + Phosphate [cytosol] + 4 H+ [extracellular space] → H2O [cytosol] + ATP [cytosol] + 3 H+ [cytosol]

D-Alanine metabolism
1. alanine racemase, EC 5.1.1.1
   L-Alanine ⇌ D-Alanine  (cytosol)
   Genes: QUC03114.1
2. D-AlanineD-Alanine ligase (ADP-forming), EC 6.3.2.4
   ATP + 2 D-Alanine → ADP + Phosphate + H+ + Ala-Ala  (cytosol)
   Genes: QUC03427.1

superpathway of methylglyoxal degradation
1. D-lactate dehydrogenase, EC 1.1.-.-, 1.1.2.4, 1.1.5.-
   D-Lactate + Ubiquinone-8 → Pyruvate + Ubiquinol-8  (cytosol)
   Genes: QUC04432.1

enterobacterial common antigen biosynthesis
1. UDP-N-acetyl-D-glucosamine:undecaprenyl-phosphate N-acetyl-D-glucosamine phosphotransferase, EC 2.7.8.33
   UDP-N-acetylglucosamine + Undecaprenylphosphate ⇌ Undecaprenyl diphospho N-acetyl-glucosamine + UMP  (cytosol)
   Genes: QUC04920.1

Selenocompound metabolism
1. ATP:selenide, water phosphotransferase, EC 2.7.9.3
   Selenide + H2O + ATP → Selenophosphate + Phosphate + AMP + 2 H+  (cytosol)
   Genes: QUC04319.1

long-chain fatty acid activation
1. acyl-coenzyme A ligase, EC 6.2.1.3
   ocdca + ATP + CoA → PPi + AMP + H+ + strcoa  (cytosol)
   Genes: QUC04510.1
2. acyl-coenzyme A ligase, EC 6.2.1.3
   Myristic acid + ATP + CoA → PPi + AMP + H+ + Myristoyl-CoA  (cytosol)
   Genes: QUC04510.1

L-ascorbate degradation I (bacterial, anaerobic)
1. L-ascorbate transport via PEP:Pyr PTS (periplasm)
   L-Ascorbate [extracellular space] + Phosphoenolpyruvate [cytosol] ⇌ L-Ascorbate 6-phosphate [cytosol] + Pyruvate [cytosol]
   Genes: QUC02324.1

Aminobenzoate degradation
1. 4-Nitrophenyl phosphate phosphohydrolase, EC 3.1.3.1, 3.1.3.2, 3.1.3.41
   4-Nitrophenyl phosphate + H2O → PNP + Phosphate  (cytosol)
   Genes: QUC03147.1

thiamine diphosphate biosynthesis I (E. coli)
1. thiamin phosphate synthase, EC 2.5.1.3
   (2R,5Z)-4-methyl-5-[2-(phosphonatooxy)ethylidene]-2,5-dihydro-1,3-thiazole-2-carboxylate + 2 H+ + 4-Amino-2-methyl-5-diphosphomethylpyrimidine → CO2 + PPi + Thiamine phosphate  (cytosol)
   Genes: QUC04189.1

thiazole biosynthesis II (aerobic bacteria)
1. ATP:[ThiS] adenylyltransferase, EC 2.7.7.73, 2.7.7.M15
   Adenylated-ThiS-Proteins + PPi → C-terminal Gly-Gly residue + ATP  (cytosol)
   Genes: QUC04177.1

pyruvate fermentation to acetate and lactate I
1. pyruvate:NAD+ 2-oxidoreductase (CoA-acetylating), EC 1.2.1.-, 1.2.1.M10, 1.2.4.1
   NAD + CoA + Pyruvate → NADH + CO2 + Acetyl-CoA  (cytosol)
   Genes: QUC02243.1

S-methyl-5'-thioadenosine degradation III
1. S-methyl-5'-thioadenosine amidohydrolase, EC 3.5.4.31
   H2O + H+ + 5-Methylthioadenosine → 5'-Deoxy-5'-methylthioinosine + NH3  (cytosol)
   Genes: QUC04262.1

methylerythritol phosphate pathway I
1. rxn43581_c0, EC 1.17.7.3
   Oxidized-flavodoxins + H2O + 1-Hydroxy-2-methyl-2-butenyl 4-diphosphate ⇌ Reduced-flavodoxins + 2 H+ + 2-C-methyl-D-erythritol2-4-cyclodiphosphate  (cytosol)
   Genes: QUC02253.1

glycogen degradation I
1. maltodextrin phosphorylase, EC 2.4.1.1
   Phosphate + Maltotetraose → Glucose-1-phosphate + Amylotriose  (cytosol)
   Genes: QUC04926.1 or QUC03505.1

Lysine degradation
1. 6-Amino-2-oxohexanoate cyclation
   2-Oxo-6-aminocaproate → delta1-Piperideine-2-carboxylate + H2O + H+  (cytosol)

Tryptophan metabolism
1. rxn02989
   2-Amino-3-carboxymuconate semialdehyde → H2O + Quinolinate  (cytosol)

L-lysine degradation VII
1. RXN-8243
   H2O2 + 2-Oxo-6-aminocaproate → 5-Aminopentanoate + H2O + CO2  (cytosol)

poly(ribitol phosphate) wall teichoic acid biosynthesis I (B. subtilis)
1. UDP-N-acetyl-D-mannosamine:N-acetyl-beta-D-glucosaminyldiphosphoundecaprenol beta-1,4-N-acetylmannosaminyltransferase, EC 2.4.1.187
   UDP-N-acetyl-D-mannosamine + Undecaprenyl diphospho N-acetyl-glucosamine → N-Acetyl-beta-D-mannosaminyl-1,4-N-acetyl-D- glucosaminyldiphosphoundecaprenol + UDP  (cytosol)

trehalose biosynthesis I
1. UDPglucose:D-glucose-6-phosphate 1-alpha-D-glucosyltransferase, EC 2.4.1.15
   UDP + Trehalose 6-phosphate → UDP-glucose + D-glucose-6-phosphate  (cytosol)

pyridoxal 5'-phosphate biosynthesis II
1. pyridoxal 5'-phosphate synthase (glutamine hydrolyzing), EC 4.3.3.6
   L-Glutamine + ribose-5-phosphate + Glyceraldehyde3-phosphate → 3 H2O + Phosphate + Pyridoxal phosphate + L-Glutamate + H+  (cytosol)

L-histidine degradation V
1. rxn45106_c0, EC 2.6.1.58
   Pyruvate + L-Histidine → L-Alanine  (cytosol)

mixed acid fermentation
1. phosphate:oxaloacetate carboxy-lyase (phosphorylating), EC 4.1.1.31
   Phosphate + Oxaloacetate → Phosphoenolpyruvate + H2CO3  (cytosol)

L-methionine biosynthesis I
1. rxn41492_c0
   Dehydroalanine → 2-iminiopropanoate  (cytosol)
2. rxn44493_c0
   H2O + 2-iminiopropanoate → NH3 + Pyruvate  (cytosol)

L-cysteine degradation II
1. rxn47875_c0
   L-Cysteine → H+ + H2S + Dehydroalanine  (cytosol)